One subsystem of SRR9206426.asm1 (Gibbons-Lab/2021_microbiome_course_data), a genome-scale metabolic model of an organism or community that the file does not name: 6 reactions and 5 genes.
The model file names no subsystems; reactions are grouped by the subsystem or pathway that their identifiers have in BiGG, VMH, KEGG or MetaCyc, so a group may be only a fragment of its pathway.

- ATP + CoA + Propionate (n-C3:0) → AMP + Propanoyl-CoA + Diphosphate in the cytosol. Acetyl-CoA synthase (propionate) (EC 6.2.1.17), encoded by k141_47_47.
- CoA + Propionyladenylate ⇌ AMP + Propanoyl-CoA in the cytosol. PACPT_1, encoded by k141_47_47.
- ATP + Bicarbonate + Propanoyl-CoA → ADP + H+ + (S)-Methylmalonyl-CoA + Phosphate in the cytosol. Propionyl-CoA carboxylase (EC 6.4.1.3), encoded by k141_11_201 or k141_38_12 or k141_42_25.
- FAD + Propanoyl-CoA ⇌ FADH2 + Propenoyl-CoA in the cytosol. PPNDH2, encoded by k141_44_79.
- ATP + Propionate (n-C3:0) ⇌ Propionyladenylate + Diphosphate in the cytosol. APAT_1, encoded by k141_47_47.
- CoA + (S)-Methylmalonate semialdehyde + NAD+ → CO2 + NADH + Propanoyl-CoA in the cytosol. (S)-Methylmalonate semialdehyde:NAD+ oxidoreductase (CoA-propanoylating) (EC 1.2.1.27), encoded by k141_44_79.

Subsystem: Propanoate metabolism